Pathway: ABC transporters - Rhizobium sp. 11515TR (part 2 of 2)
KEGG pathway rhr02010
Organism: Rhizobium sp. 11515TR (Prokaryotes > Bacteria > Alphaproteobacteria > Rhizobium)
The steps and any description are KEGG's general ones. This genome's genes are matched to them by orthology.

Genes
* CKA34_15030: sugar ABC transporter substrate-binding protein [K10117]
* CKA34_16525: sugar ABC transporter substrate-binding protein [K10117]
* CKA34_20670: ABC transporter substrate-binding protein [K10117]
* CKA34_25855: ABC transporter substrate-binding protein [K10117]
* CKA34_30435: ABC transporter substrate-binding protein [K10117]
* CKA34_32570: ABC transporter substrate-binding protein [K10117]
* CKA34_00950: sugar ABC transporter permease [K10118]
* CKA34_15025: ABC transporter permease [K10118]
* CKA34_16520: ABC transporter permease [K10118]
* CKA34_20675: ABC transporter permease [K10118]
* CKA34_25850: sugar-binding protein [K10118]
* CKA34_30430: hypothetical protein [K10118]
* CKA34_32565: ABC transporter [K10118]
* CKA34_00945: carbohydrate ABC transporter permease [K10119]
* CKA34_15020: sugar ABC transporter permease [K10119]
* CKA34_16515: ABC transporter permease [K10119]
* CKA34_20680: ABC transporter permease [K10119]
* CKA34_25845: sugar ABC transporter permease [K10119]
* CKA34_30425: ABC transporter permease [K10119]
* CKA34_32560: ABC transporter [K10119]
* CKA34_03380: sugar ABC transporter substrate-binding protein [K10188]
* CKA34_03375: lactose ABC transporter permease [K10189]
* CKA34_03370: ABC transporter permease [K10190]
* CKA34_03365: sugar ABC transporter ATP-binding protein [K10191]
* CKA34_18650: sugar ABC transporter substrate-binding protein [K10227]
* CKA34_32600: sugar ABC transporter substrate-binding protein [K10227]
* CKA34_18645: sugar ABC transporter permease [K10228]
* CKA34_18640: carbohydrate ABC transporter permease [K10229]
* CKA34_06560: alpha-glucoside ABC transporter substrate-binding protein [K10232]
* CKA34_06565: alpha-glucoside ABC transporter permease [K10233]
* CKA34_06570: alpha-glucoside ABC transporter permease [K10234]
* CKA34_06580: ABC transporter ATP-binding protein [K10235]
* CKA34_26365: sugar ABC transporter [K10236]
* CKA34_26360: ABC transporter permease [K10237]
* CKA34_26355: sugar ABC transporter permease [K10238]
* CKA34_16245: sugar ABC transporter substrate-binding protein [K10546]
* CKA34_16235: ABC transporter permease [K10547]
* CKA34_16240: ABC transporter ATP-binding protein [K10548; EC 7.5.2.-]
* CKA34_13515: MCE family protein [K02067]
* CKA34_13525: organic solvent ABC transporter permease [K02066]
* CKA34_13520: ABC transporter ATP-binding protein [K02065]
* CKA34_04270: BMP family ABC transporter substrate-binding protein [K07335]
* CKA34_12265: BMP family ABC transporter substrate-binding protein [K07335]
* CKA34_22010: BMP family ABC transporter substrate-binding protein [K07335]
* CKA34_23025: BMP family ABC transporter substrate-binding protein [K07335]
* CKA34_30135: BMP family ABC transporter substrate-binding protein [K07335]
* CKA34_04280: sugar ABC transporter permease [K23535]
* CKA34_12255: sugar ABC transporter permease [K23535]
* CKA34_22025: ABC transporter permease [K23535]
* CKA34_23035: sugar ABC transporter permease [K23535]
* CKA34_30140: ABC transporter permease [K23535]
* CKA34_04285: sugar ABC transporter permease [K23536]
* CKA34_12260: ABC transporter permease [K23536]
* CKA34_22030: ABC transporter permease [K23536]
* CKA34_23040: ABC transporter permease [K23536]
* CKA34_30145: ABC transporter permease [K23536]
* CKA34_04275: heme ABC transporter ATP-binding protein [K23537]
* CKA34_12250: ABC transporter [K23537]
* CKA34_22020: sugar ABC transporter ATP-binding protein [K23537]
* CKA34_23030: ABC transporter [K23537]
* CKA34_30160: ABC transporter ATP-binding protein [K23537]
* CKA34_03240: hypothetical protein [K17315]
* CKA34_13490: ABC transporter substrate-binding protein [K17315]
* CKA34_22830: sugar ABC transporter substrate-binding protein [K17315]
* CKA34_28425: sugar ABC transporter substrate-binding protein [K17315]
* CKA34_32845: sugar ABC transporter [K17315]
* CKA34_03245: sugar ABC transporter permease [K17316]
* CKA34_13485: sugar ABC transporter permease [K17316]
* CKA34_22825: sugar ABC transporter permease [K17316]
* CKA34_28420: ABC transporter permease [K17316]
* CKA34_32840: sugar ABC transporter permease [K17316]
* CKA34_03250: sugar ABC transporter permease [K17317]
* CKA34_13480: carbohydrate ABC transporter permease [K17317]
* CKA34_22820: carbohydrate ABC transporter permease [K17317]
* CKA34_28415: sugar ABC transporter permease [K17317]
* CKA34_32835: sugar ABC transporter permease [K17317]
* CKA34_18385: ABC transporter substrate-binding protein [K10439]
* CKA34_19640: ABC transporter substrate-binding protein [K10439]
* CKA34_20000: sugar ABC transporter substrate-binding protein [K10439]
* CKA34_20165: sugar ABC transporter substrate-binding protein [K10439]
* CKA34_23755: ABC transporter substrate-binding protein [K10439]
* CKA34_28190: ABC transporter substrate-binding protein [K10439]
* CKA34_29405: sugar ABC transporter substrate-binding protein [K10439]
* CKA34_30285: ABC transporter substrate-binding protein [K10439]
* CKA34_30955: LacI family transcriptional regulator [K10439]
* CKA34_31615: ABC transporter substrate-binding protein [K10439]
* CKA34_32655: sugar ABC transporter substrate-binding protein [K10439]
* CKA34_33260: sugar ABC transporter substrate-binding protein [K10439]
* CKA34_18390: ABC transporter permease [K10440]
* CKA34_19650: ABC transporter permease [K10440]
* CKA34_19655: ABC transporter permease [K10440]
* CKA34_20005: ABC transporter permease [K10440]
* CKA34_20170: ribose ABC transporter [K10440]
* CKA34_23745: ABC transporter permease [K10440]
* CKA34_28195: ABC transporter permease [K10440]
* CKA34_29410: sugar ABC transporter permease [K10440]
* CKA34_30280: ABC transporter permease [K10440]
* CKA34_30290: ABC transporter permease [K10440]
* CKA34_30965: sugar ABC transporter [K10440]
* CKA34_31625: ABC transporter permease [K10440]
* CKA34_32665: ABC transporter permease [K10440]
* CKA34_32670: branched-chain amino acid ABC transporter permease [K10440]
* CKA34_33250: ABC transporter permease [K10440]
* CKA34_18395: ABC transporter ATP-binding protein [K10441; EC 7.5.2.7]
* CKA34_19645: ABC transporter ATP-binding protein [K10441; EC 7.5.2.7]
* CKA34_20010: sugar ABC transporter ATP-binding protein [K10441; EC 7.5.2.7]
* CKA34_20175: sugar ABC transporter ATP-binding protein [K10441; EC 7.5.2.7]
* CKA34_23750: ABC transporter ATP-binding protein [K10441; EC 7.5.2.7]
* CKA34_28200: ABC transporter ATP-binding protein [K10441; EC 7.5.2.7]
* CKA34_29400: sugar ABC transporter [K10441; EC 7.5.2.7]
* CKA34_30960: D-xylose ABC transporter ATP-binding protein [K10441; EC 7.5.2.7]
* CKA34_31620: D-xylose ABC transporter ATP-binding protein [K10441; EC 7.5.2.7]
* CKA34_32660: sugar ABC transporter [K10441; EC 7.5.2.7]
* CKA34_33255: ABC transporter ATP-binding protein [K10441; EC 7.5.2.7]
* CKA34_12270: sugar ABC transporter substrate-binding protein [K23508]
* CKA34_12280: sugar ABC transporter permease [K23509]
* CKA34_12285: sugar ABC transporter permease YjfF [K23509]
* CKA34_12275: sugar ABC transporter ATP-binding protein [K10820; EC 7.5.2.9]
* xylF (CKA34_16290): D-xylose ABC transporter substrate-binding protein [K10543]
* CKA34_20815: ABC transporter substrate-binding protein [K10543]
* CKA34_28060: hypothetical protein [K10543]
* CKA34_16295: sugar ABC transporter permease [K10544]
* CKA34_20805: ABC transporter permease [K10544]
* CKA34_28050: inner-membrane translocator [K10544]
* CKA34_16300: sugar ABC transporter ATP-binding protein [K10545; EC 7.5.2.10]
* CKA34_20810: sugar ABC transporter ATP-binding protein [K10545; EC 7.5.2.10]
* CKA34_28055: sugar ABC transporter ATP-binding protein [K10545; EC 7.5.2.10]
* CKA34_05760: sugar ABC transporter [K10552]
* CKA34_05765: ABC transporter permease [K10553]
* CKA34_05770: sugar ABC transporter ATP-binding protein [K10554]
* rhaS (CKA34_22880): rhamnose ABC transporter substrate-binding protein [K10559]
* CKA34_22890: branched-chain amino acid ABC transporter permease [K10560]
* CKA34_22895: branched-chain amino acid ABC transporter permease [K10561]
* CKA34_22885: D-xylose ABC transporter ATP-binding protein [K10562; EC 7.5.2.-]
* CKA34_19800: D-ribose ABC transporter substrate-binding protein [K17202]
* CKA34_20630: D-ribose ABC transporter substrate-binding protein [K17202]
* CKA34_19805: sugar ABC transporter permease [K17203]
* CKA34_20645: sugar ABC transporter permease [K17203]
* CKA34_19810: sugar ABC transporter ATP-binding protein [K17204]
* CKA34_20640: sugar ABC transporter ATP-binding protein [K17204]
* CKA34_20045: sugar ABC transporter substrate-binding protein [K17205]
* CKA34_20050: sugar ABC transporter permease [K17206]
* CKA34_20055: D-xylose ABC transporter ATP-binding protein [K17207]
* CKA34_01440: rhizopine-binding protein [K17213]
* CKA34_20115: rhizopine-binding protein [K17213]
* CKA34_01430: ABC transporter [K17214]
* CKA34_01435: D-xylose ABC transporter ATP-binding protein [K17215]
* CKA34_01000: ABC transporter substrate-binding protein [K17321]
* CKA34_00985: sugar ABC transporter permease [K17322]
* CKA34_00990: sugar ABC transporter permease [K17323]
* CKA34_00975: ABC transporter ATP-binding protein [K17324]
* CKA34_00980: ABC transporter ATP-binding protein [K17325]
* CKA34_11500: glycerol 3-phosphate ABC transporter [K05813]
* CKA34_27055: sn-glycerol-3-phosphate ABC transporter substrate-binding protein [K05813]
* CKA34_11495: glycerol-3-phosphate transporter permease [K05814]
* CKA34_27050: glycerol-3-phosphate transporter permease [K05814]
* CKA34_11490: ABC transporter permease [K05815]
* CKA34_27045: glycerol-3-phosphate transporter [K05815]
* CKA34_11485: sn-glycerol-3-phosphate ABC transporter ATP-binding protein UgpC [K05816; EC 7.6.2.10]
* ugpC (CKA34_27040): sn-glycerol-3-phosphate ABC transporter ATP-binding protein UgpC [K05816; EC 7.6.2.10]
* CKA34_05925: phosphonate ABC transporter substrate-binding protein [K02040]
* pstS (CKA34_09810): phosphate ABC transporter substrate-binding protein PstS [K02040]
* pstC (CKA34_05930): phosphate ABC transporter permease subunit PstC [K02037]
* pstC (CKA34_09815): phosphate ABC transporter permease subunit PstC [K02037]
* pstA (CKA34_05935): phosphate ABC transporter, permease protein PstA [K02038]
* pstA (CKA34_09820): phosphate ABC transporter, permease protein PstA [K02038]
* CKA34_05940: phosphate ABC transporter ATP-binding protein [K02036; EC 7.3.2.1]
* CKA34_09825: phosphate ABC transporter ATP-binding protein [K02036; EC 7.3.2.1]
* phnD (CKA34_04015): phosphonate ABC transporter substrate-binding protein [K02044]
* phnE (CKA34_04005): phosphonate ABC transporter, permease protein PhnE [K02042]
* phnE (CKA34_04010): phosphonate ABC transporter, permease protein PhnE [K02042]
* phnC (CKA34_04020): phosphonate ABC transporter ATP-binding protein [K02041; EC 7.3.2.2]
* artP (CKA34_26430): arginine transporter ATP-binding subunit [K10004; EC 7.4.2.1]
* CKA34_02045: ABC transporter substrate-binding protein [K10018]
* CKA34_23545: ABC transporter substrate-binding protein [K10018]
* CKA34_33015: amino acid ABC transporter substrate-binding protein [K10018]
* CKA34_33035: ABC transporter substrate-binding protein [K10018]
* CKA34_02055: ABC transporter permease [K10019]
* CKA34_23535: ABC transporter permease [K10019]
* CKA34_33025: ABC transporter permease [K10019]
* CKA34_23540: ABC transporter permease [K10020]
* CKA34_33020: ABC transporter permease [K10020]
* CKA34_23530: histidine/lysine/arginine/ornithine ABC transporter ATP-binding protein [K10021; EC 7.4.2.1]
* CKA34_33030: histidine/lysine/arginine/ornithine ABC transporter ATP-binding protein [K10021; EC 7.4.2.1]
* CKA34_11860: amino acid ABC transporter substrate-bindnig protein [K09969]
* CKA34_11855: amino acid ABC transporter permease [K09970]
* CKA34_11850: amino acid ABC transporter permease [K09971]
* CKA34_11845: ABC transporter ATP-binding protein [K09972; EC 7.4.2.1]
* CKA34_01325: amino acid ABC transporter substrate-binding protein [K02424]
* CKA34_01330: amino acid ABC transporter permease [K10009]
* CKA34_01335: ATP-binding protein [K10010; EC 7.4.2.1]
* CKA34_32640: amino acid ABC transporter substrate-binding protein [K16957]
* CKA34_32645: amino acid ABC transporter [K16958]
* CKA34_32650: amino acid ABC transporter [K16959]
* CKA34_32635: amino acid ABC transporter ATP-binding protein [K16960; EC 7.4.2.1]
* CKA34_03215: ABC transporter substrate-binding protein [K01999]
* CKA34_06185: ABC transporter permease [K01999]
* CKA34_13155: branched-chain amino acid ABC transporter substrate-binding protein [K01999]
* CKA34_16770: branched chain amino acid ABC transporter substrate-binding protein [K01999]
* CKA34_22915: branched chain amino acid ABC transporter substrate-binding protein [K01999]
* CKA34_23950: branched-chain amino acid ABC transporter substrate-binding protein [K01999]
* CKA34_26230: amino acid ABC transporter substrate-binding protein [K01999]
* CKA34_27675: branched-chain amino acid ABC transporter substrate-binding protein [K01999]
* CKA34_29870: ABC transporter substrate-binding protein [K01999]
* CKA34_31365: amino acid ABC transporter [K01999]
* CKA34_03230: branched-chain amino acid ABC transporter permease [K01997]
* CKA34_06200: branched-chain amino acid ABC transporter permease [K01997]
* CKA34_09380: branched-chain amino acid ABC transporter permease [K01997]
* CKA34_16795: branched-chain amino acid ABC transporter permease LivH [K01997]
* CKA34_23945: branched-chain amino acid ABC transporter permease [K01997]
* CKA34_26270: branched-chain amino acid ABC transporter permease [K01997]
* CKA34_27680: branched-chain amino acid ABC transporter permease [K01997]
* CKA34_29850: branched-chain amino acid ABC transporter permease [K01997]
* CKA34_31360: branched-chain amino acid ABC transporter permease [K01997]
* CKA34_03235: hypothetical protein [K01998]
* CKA34_06205: branched-chain amino acid ABC transporter permease [K01998]
* CKA34_16790: branched-chain amino acid ABC transporter permease [K01998]
* CKA34_23940: branched-chain amino acid ABC transporter permease [K01998]
* CKA34_26275: branched-chain amino acid ABC transporter permease [K01998]
* CKA34_27685: branched-chain amino acid ABC transporter permease [K01998]
* CKA34_29855: branched-chain amino acid ABC transporter permease [K01998]
* CKA34_31355: branched-chain amino acid ABC transporter permease [K01998]
* CKA34_03220: ABC transporter ATP-binding protein [K01995]
* CKA34_06190: ABC transporter ATP-binding protein [K01995]
* CKA34_16785: ABC transporter ATP-binding protein [K01995]
* CKA34_23935: branched-chain amino acid ABC transporter ATP-binding protein [K01995]
* CKA34_26260: ABC transporter ATP-binding protein [K01995]
* CKA34_27690: branched-chain amino acid ABC transporter ATP-binding protein [K01995]
* CKA34_29860: branched-chain amino acid ABC transporter ATP-binding protein [K01995]
* CKA34_31350: ABC transporter ATP-binding protein [K01995]
* CKA34_03225: ABC transporter ATP-binding protein [K01996]
* CKA34_06195: ABC transporter ATP-binding protein [K01996]
* CKA34_16780: ABC transporter ATP-binding protein [K01996]
* CKA34_23930: ABC transporter ATP-binding protein [K01996]
* CKA34_26265: ABC transporter ATP-binding protein [K01996]
* CKA34_27695: ABC transporter ATP-binding protein [K01996]
* CKA34_29865: ABC transporter ATP-binding protein [K01996]
* CKA34_31345: ABC transporter ATP-binding protein [K01996]
* CKA34_17290: metal ABC transporter substrate-binding protein [K02073]
* CKA34_28750: metal ABC transporter substrate-binding protein [K02073]
* CKA34_17300: ABC transporter permease [K02072]
* CKA34_28740: ABC transporter permease [K02072]
* CKA34_17295: methionine ABC transporter ATP-binding protein [K02071]
* CKA34_28745: methionine ABC transporter ATP-binding protein [K02071]
* urtA (CKA34_32095): urea ABC transporter substrate-binding protein [K11959]
* urtB (CKA34_32100): urea ABC transporter permease subunit UrtB [K11960]
* urtC (CKA34_32105): urea ABC transporter permease subunit UrtC [K11961]
* urtD (CKA34_32110): urea ABC transporter ATP-binding protein UrtD [K11962]
* urtE (CKA34_32115): urea ABC transporter ATP-binding subunit UrtE [K11963]
* CKA34_15940: peptide ABC transporter substrate-binding protein [K15580]
* oppB (CKA34_15945): oligopeptide transporter permease [K15581]
* CKA34_15950: peptide ABC transporter permease [K15582]
* oppD (CKA34_15955): ABC transporter ATP-binding protein [K15583]
* CKA34_15960: ABC transporter ATP-binding protein [K10823]
* CKA34_06755: ABC transporter substrate-binding protein [K12368]
* CKA34_17135: peptide ABC transporter substrate-binding protein [K12368]
* CKA34_06760: peptide ABC transporter permease [K12369]
* CKA34_17140: ABC transporter permease [K12369]
* CKA34_06765: dipeptide ABC transporter permease DppC [K12370]
* CKA34_17145: ABC transporter permease [K12370]
* dppD (CKA34_06770): dipeptide ABC transporter ATP-binding protein DppD [K12371]
* CKA34_17150: ABC transporter ATP-binding protein [K12371]
* dppF (CKA34_06775): dipeptide ABC transporter ATP-binding protein [K12372]
* CKA34_17155: dipeptide/oligopeptide/nickel ABC transporter ATP-binding protein [K12372]
* CKA34_04110: hypothetical protein [K13893]
* CKA34_04115: microcin ABC transporter permease [K13894]
* CKA34_04120: peptide ABC transporter permease [K13895]
* CKA34_04125: microcin ABC transporter ATP-binding protein [K13896]
* CKA34_19710: iron siderophore-binding protein [K23227]
* CKA34_22605: amino acid ABC transporter substrate-binding protein [K23227]
* CKA34_19705: Fe3+-hydroxamate ABC transporter permease FhuB [K23228]
* CKA34_22610: Fe3+-hydroxamate ABC transporter permease FhuB [K23228]
* CKA34_19715: iron-hydroxamate transporter ATP-binding subunit [K10829; EC 7.2.2.16]
* CKA34_13915: zinc ABC transporter substrate-binding protein [K09815]
* CKA34_13905: zinc ABC transporter permease [K09816]
* CKA34_13910: zinc ABC transporter ATP-binding protein [K09817; EC 7.2.2.20]
* CKA34_07575: BioY family transporter [K03523]
* CKA34_07835: biotin transporter BioY [K03523]
* CKA34_07580: transporter [K16783]
* CKA34_07585: cobalt ABC transporter ATP-binding protein [K16784; EC 7.6.2.-]
* CKA34_29590: ABC transporter substrate-binding protein [K16785]
* CKA34_09895: capsule biosynthesis protein [K10107]
* CKA34_09905: capsule biosynthesis protein [K10107]
* CKA34_20435: capsule biosynthesis protein [K10107]
* CKA34_20470: capsule biosynthesis protein [K10107]
* CKA34_02560: capsular biosynthesis protein [K09688]
* CKA34_20465: sugar ABC transporter permease [K09688]
* CKA34_09900: ABC transporter ATP-binding protein [K09689; EC 7.6.2.12]
* CKA34_20430: ATP-binding protein [K09689; EC 7.6.2.12]
* CKA34_02300: sugar ABC transporter permease [K09690]
* CKA34_02305: sugar ABC transporter ATP-binding protein [K09691; EC 7.5.2.14]
* CKA34_10070: lipoprotein-releasing system transmembrane subunit LolC [K09808]
* CKA34_10075: ABC transporter [K09810; EC 7.6.2.-]
* ccmD (CKA34_00395): heme exporter protein CcmD [K02196]
* CKA34_00390: heme transporter HemC [K02195]
* ccmB (CKA34_00385): heme exporter protein CcmB [K02194]
* ccmA (CKA34_00380): heme ABC exporter ATP-binding protein CcmA [K02193; EC 7.6.2.5]
* lptF (CKA34_09295): LPS export ABC transporter permease LptF [K07091]
* lptG (CKA34_09290): LPS export ABC transporter permease LptG [K11720]
* lptB (CKA34_05360): LPS export ABC transporter ATP-binding protein [K06861; EC 7.5.2.5]
* CKA34_19300: ABC transporter permease [K09811]
* ftsE (CKA34_19295): cell division ATP-binding protein FtsE [K09812]
* CKA34_04080: ABC transporter ATP-binding protein [K11085; EC 7.5.2.6]
* CKA34_30385: ABC transporter [K11085; EC 7.5.2.6]
* CKA34_12500: multidrug ABC transporter [K18889]
* CKA34_12495: multidrug ABC transporter [K18890]
* CKA34_09075: metal ABC transporter permease [K24821]
* CKA34_00495: multidrug ABC transporter ATP-binding protein [K18893]
* CKA34_15645: multidrug ABC transporter ATP-binding protein [K18893]
* CKA34_15655: multidrug ABC transporter ATP-binding protein [K18893]
* CKA34_15765: ABC transporter [K18893]
* CKA34_22575: type I secretion system permease/ATPase [K12536]
* CKA34_33120: ABC transporter ATP-binding protein [K12536]
* cydC (CKA34_20885): thiol reductant ABC exporter subunit CydC [K16012]
* CKA34_27545: ABC transporter ATP-binding protein [K16012]
* cydD (CKA34_20890): thiol reductant ABC exporter subunit CydD [K16013]
* cydD (CKA34_27550): thiol reductant ABC exporter subunit CydD [K16013]
* CKA34_20390: macrolide ABC transporter permease/ATP-binding protein MacB [K05685; EC 7.6.2.-]
* CKA34_01120: glycosyl transferase family 1 [K02471]
* CKA34_32440: ABC transporter ATP-binding protein [K02471]
